Tyrosine, Tryptophan, and Phenylalanine Metabolism in Rubrobacter radiotolerans RSPS 4
Subsystem of EMBL GEMs Rubrobacter radiotolerans RSPS 4, a genome-scale metabolic model of Rubrobacter radiotolerans RSPS 4. It holds 20 reactions and 23 genes.
The model file names no subsystems; reactions are grouped by the subsystem or pathway that their identifiers have in BiGG, VMH, KEGG or MetaCyc, so a group may be only a fragment of its pathway.

1. 3-deoxy-D-arabino-heptulosonate 7-phosphate synthetase (DDPA), EC 2.5.1.54
   D-Erythrose 4-phosphate + H2O + Phosphoenolpyruvate → 2-Dehydro-3-deoxy-D-arabino-heptonate 7-phosphate + Phosphate  (cytosol)
   Genes: WP_038684005.1

2. 3-dehydroquinate synthase (DHQS), EC 4.2.3.4
   2-Dehydro-3-deoxy-D-arabino-heptonate 7-phosphate → 3-Dehydroquinate + Phosphate  (cytosol)
   Genes: WP_051589521.1 or WP_051589522.1

3. 3-dehydroquinate dehydratase, irreversible (DHQTi), EC 4.2.1.10
   3-Dehydroquinate → 3-Dehydroshikimate + H2O  (cytosol)
   Genes: WP_038681705.1

4. Shikimate dehydrogenase (SHK3Dr), EC 1.1.1.282
   3-Dehydroshikimate + H+ + NADPH ⇌ NADP+ + Shikimate  (cytosol)
   Genes: WP_084263738.1

5. Shikimate kinase (SHKK), EC 2.7.1.71
   ATP + Shikimate → ADP + H+ + Shikimate 5-phosphate  (cytosol)
   Genes: WP_051589522.1

6. 3-phosphoshikimate 1-carboxyvinyltransferase (PSCVT), EC 2.5.1.19
   Phosphoenolpyruvate + Shikimate 5-phosphate ⇌ 5-O-(1-Carboxyvinyl)-3-phosphoshikimate + Phosphate  (cytosol)
   Genes: WP_051589940.1

7. Chorismate synthase (CHORS), EC 4.2.3.5
   5-O-(1-Carboxyvinyl)-3-phosphoshikimate → Chorismate + Phosphate  (cytosol)
   Genes: WP_038681707.1

8. Anthranilate synthase (ANS), EC 4.1.3.27
   Chorismate + L-Glutamine → Anthranilate + L-Glutamate + H+ + Pyruvate  (cytosol)
   Genes: WP_038685292.1 or (WP_038682244.1 and WP_038682279.1)

9. Anthranilate phosphoribosyltransferase (ANPRT), EC 2.4.2.18
   Anthranilate + 5-Phospho-alpha-D-ribose 1-diphosphate → Diphosphate + N-(5-Phospho-D-ribosyl)anthranilate  (cytosol)
   Genes: WP_038682242.1

10. Phosphoribosylanthranilate isomerase (irreversible) (PRAIi), EC 5.3.1.24
   N-(5-Phospho-D-ribosyl)anthranilate → 1-(2-Carboxyphenylamino)-1-deoxy-D-ribulose 5-phosphate  (cytosol)
   Genes: WP_038682230.1

11. Indole-3-glycerol-phosphate synthase (IGPS), EC 4.1.1.48
   1-(2-Carboxyphenylamino)-1-deoxy-D-ribulose 5-phosphate + H+ → C'-(3-Indolyl)-glycerol 3-phosphate + CO2 + H2O  (cytosol)
   Genes: WP_038682240.1

12. Tryptophan synthase (indoleglycerol phosphate) (TRPS1), EC 4.2.1.20
   C'-(3-Indolyl)-glycerol 3-phosphate + L-Serine → Glyceraldehyde 3-phosphate + H2O + L-Tryptophan  (cytosol)
   Genes: WP_038682228.1 or (WP_038680055.1 and WP_038682228.1) or (WP_038682228.1 and WP_084264092.1)

13. Tryptophan synthase (indoleglycerol phosphate) (TRPS3), EC 4.2.1.20
   C'-(3-Indolyl)-glycerol 3-phosphate → Glyceraldehyde 3-phosphate + Indole  (cytosol)
   Genes: WP_038682228.1

14. Tryptophan synthase (indole) (TRPS2), EC 4.2.1.20
   Indole + L-Serine → H2O + L-Tryptophan  (cytosol)
   Genes: WP_038680055.1 or WP_084264092.1

15. Phenylalanine transaminase (PHETA1), EC 2.6.1.9
   2-Oxoglutarate + L-Phenylalanine ⇌ L-Glutamate + Phenylpyruvate  (cytosol)
   Genes: WP_038680109.1 or WP_038681227.1 or WP_038681960.1 or WP_084263638.1 or WP_084263927.1

16. Tyrosine transaminase (TYRTA), EC 2.6.1.1, 2.6.1.5, 2.6.1.57
   2-Oxoglutarate + L-Tyrosine ⇌ 3-(4-Hydroxyphenyl)pyruvate + L-Glutamate  (cytosol)
   Genes: WP_038681227.1 or WP_038681960.1 or WP_084263927.1

17. Chorismate mutase (CHORM), EC 5.4.99.5
   Chorismate → Prephenate  (cytosol)
   Genes: WP_038681396.1

18. Prephenate dehydrogenase (PPND), EC 1.3.1.12
   NAD+ + Prephenate → 3-(4-Hydroxyphenyl)pyruvate + CO2 + NADH  (cytosol)
   Genes: WP_084263928.1

19. Prephenate dehydratase (PPNDH), EC 4.2.1.91
   H+ + Prephenate → CO2 + H2O + Phenylpyruvate  (cytosol)
   Genes: WP_038681396.1

20. Indole 3 pyruvate decarboxylase (INDPYRD), EC 4.1.1.74
   H+ + Indolepyruvate ⇌ CO2 + Indole 3 acetaldehyde  (cytosol)